Pathway: Metabolic pathways - Dickeya poaceiphila (part 7 of 9)
KEGG pathway dic01100
Organism: Dickeya poaceiphila (Prokaryotes > Bacteria > Enterobacteria > Dickeya)
Derived from the reference map by orthology, which does not show that the pathway is active here.

Further reactions
  5'-Methylthioadenosine <=> 5'-S-Methyl-5'-thioinosine. 5'-Methylthioadenosine + H2O <=> 5'-S-Methyl-5'-thioinosine + Ammonia (R09660, EC 3.5.4.31). Catalysed by 5-methylthioadenosine/S-adenosylhomocysteine deaminase: Dpoa569_001195.
  2-Methylpropanoyl-CoA <=> 2-Methylprop-2-enoyl-CoA. 2-Methylpropanoyl-CoA + Acceptor <=> 2-Methylprop-2-enoyl-CoA + Reduced acceptor (R02661, EC 1.3.8.7). Catalysed by acyl-CoA dehydrogenase: Dpoa569_003520, Dpoa569_003811.
  2-Methylprop-2-enoyl-CoA <=> (S)-3-Hydroxyisobutyryl-CoA. 2-Methylprop-2-enoyl-CoA + H2O <=> (S)-3-Hydroxyisobutyryl-CoA (R04224, EC 4.2.1.17). Catalysed by 3-hydroxyacyl-CoA dehydrogenase / enoyl-CoA hydratase / 3-hydroxybutyryl-CoA epimerase: fadJ; 3-hydroxyacyl-CoA dehydrogenase / enoyl-CoA hydratase / 3-hydroxybutyryl-CoA epimerase / enoyl-CoA isomerase: fadB.
  (9Z,12Z,15Z)-Octadecatrienoic acid <=> Phosphatidylcholine. Phosphatidylcholine + H2O <=> 1-Acyl-sn-glycero-3-phosphocholine + (9Z,12Z,15Z)-Octadecatrienoic acid (R07859, EC 3.1.1.4). Catalysed by phospholipase A1/A2: pldA (Dpoa569_0000318), pldA (Dpoa569_000295).
  (9Z,12Z,15Z)-Octadecatrienoic acid <=> Phosphatidylcholine. Phosphatidylcholine + H2O <=> 2-Acyl-sn-glycero-3-phosphocholine + (9Z,12Z,15Z)-Octadecatrienoic acid (R07860, EC 3.1.1.32). Catalysed by phospholipase A1/A2: pldA.
  D-Phenylalanine <=> Phenylpyruvate. D-Phenylalanine + H2O + Quinone <=> Phenylpyruvate + Ammonia + Hydroquinone (R01374, EC 1.4.5.1). Catalysed by D-amino-acid dehydrogenase: Dpoa569_001738, Dpoa569_001855.
  Phenylpyruvate <=> 2-Hydroxyphenylacetate. Phenylpyruvate + Oxygen <=> 2-Hydroxyphenylacetate + CO2 (R01372, EC 1.13.11.27). Catalysed by 4-hydroxyphenylpyruvate dioxygenase: hppD.
  D-Phenylalanine <=> Phenylpyruvate. D-Phenylalanine + 2-Oxoglutarate <=> Phenylpyruvate + D-Glutamate (R01582, EC 2.6.1.21). Catalysed by D-alanine transaminase: Dpoa569_001043.
  L-Phenylalanine <=> 2-Phenylacetamide. L-Phenylalanine + Oxygen <=> 2-Phenylacetamide + CO2 (R00698, EC 1.11.1.21). Catalysed by catalase-peroxidase: katG (Dpoa569_0002451), katG (Dpoa569_002429).
  Mandelonitrile <=> Prunasin. Prunasin + H2O <=> Mandelonitrile + D-Glucose (R02558, EC 3.2.1.21). Catalysed by beta-glucosidase: bglX (Dpoa569_002237), Dpoa569_002278.
  Prunasin <=> Amygdalin. Prunasin + D-Glucose <=> Amygdalin + H2O (R02985, EC 3.2.1.21). Catalysed by beta-glucosidase: bglX, Dpoa569_002278.
  Quercetin <=> Isoquercitrin. Isoquercitrin + H2O <=> Quercetin + beta-D-Glucose (R13065, EC 3.2.1.21). Catalysed by beta-glucosidase: bglX, Dpoa569_002278.
  4-Coumaryl alcohol <=> p-Hydroxyphenyl lignin (R04007, EC 1.11.1.21). Catalysed by catalase-peroxidase: katG.
  Coniferyl alcohol <=> Guaiacyl lignin (R02596, EC 1.11.1.21). Catalysed by catalase-peroxidase: katG.
  Sinapyl alcohol <=> Syringyl lignin (R03919, EC 1.11.1.21). Catalysed by catalase-peroxidase: katG.
  Itaconate <=> Itaconyl-CoA. ATP + Itaconate + CoA <=> ADP + Orthophosphate + Itaconyl-CoA (R02404, EC 6.2.1.5). Catalysed by succinyl-CoA synthetase alpha subunit: sucD; succinyl-CoA synthetase beta subunit: sucC.
  Glycerone phosphate <=> Methylglyoxal. Glycerone phosphate <=> Methylglyoxal + Orthophosphate (R01016, EC 4.2.3.3). Catalysed by methylglyoxal synthase: Dpoa569_000968.
  D-Ribulose 5-phosphate <=> D-Ribulose. ATP + D-Ribulose <=> ADP + D-Ribulose 5-phosphate (R01526, EC 2.7.1.16, 2.7.1.47). Catalysed by L-ribulokinase: Dpoa569_001937; D-ribulokinase: Dpoa569_000068.
  GTP <=> GMP. GTP + H2O <=> GMP + Diphosphate (R00426, EC 3.6.1.9). Catalysed by nucleoside triphosphate diphosphatase: mazG.
  GTP <=> Guanosine 3'-diphosphate 5'-triphosphate. ATP + GTP <=> AMP + Guanosine 3'-diphosphate 5'-triphosphate (R00429, EC 2.7.6.5). Catalysed by GTP pyrophosphokinase: relA (Dpoa569_0000807), relA (Dpoa569_000785); GTP diphosphokinase / guanosine-3',5'-bis(diphosphate) 3'-diphosphatase: spoT (Dpoa569_0000062), spoT (Dpoa569_000039).
  Guanosine 3'-diphosphate 5'-triphosphate <=> Guanosine 3',5'-bis(diphosphate). Guanosine 3'-diphosphate 5'-triphosphate + H2O <=> Guanosine 3',5'-bis(diphosphate) + Orthophosphate (R03409, EC 3.6.1.11, 3.6.1.40). Catalysed by exopolyphosphatase / guanosine-5'-triphosphate,3'-diphosphate pyrophosphatase: ppx (Dpoa569_0000274), ppx (Dpoa569_0001010), ppx (Dpoa569_000251), ppx (Dpoa569_000988).
  Guanosine 3',5'-bis(diphosphate) <=> GDP. Guanosine 3',5'-bis(diphosphate) + H2O <=> GDP + Diphosphate (R00336, EC 3.1.7.2). Catalysed by GTP diphosphokinase / guanosine-3',5'-bis(diphosphate) 3'-diphosphatase: spoT.
  GDP <=> GTP. GTP + Pyruvate <=> GDP + Phosphoenolpyruvate (R00430, EC 2.7.1.40). Catalysed by pyruvate kinase: pykF, pyk.
  GTP <=> 3',5'-Cyclic GMP. GTP <=> 3',5'-Cyclic GMP + Diphosphate (R00434, EC 4.6.1.1). Catalysed by adenylate cyclase, class 1: Dpoa569_0000306, Dpoa569_000283; adenylate cyclase, class 2: cyaB (Dpoa569_0002264), cyaB (Dpoa569_002242).
  Guanine <=> GMP. GMP + Diphosphate <=> Guanine + 5-Phospho-alpha-D-ribose 1-diphosphate (R01229, EC 2.4.2.22, 2.4.2.8). Catalysed by hypoxanthine phosphoribosyltransferase: Dpoa569_0000855, Dpoa569_000833; xanthine phosphoribosyltransferase: Dpoa569_0003014, Dpoa569_002992.
  Xanthine <=> Xanthosine 5'-phosphate. Xanthosine 5'-phosphate + Diphosphate <=> Xanthine + 5-Phospho-alpha-D-ribose 1-diphosphate (R02142, EC 2.4.2.22, 2.4.2.8). Catalysed by hypoxanthine phosphoribosyltransferase: Dpoa569_0000855, Dpoa569_000833; xanthine phosphoribosyltransferase: Dpoa569_0003014, Dpoa569_002992.
  Xanthosine 5'-phosphate <=> Xanthosine. Xanthosine 5'-phosphate + H2O <=> Xanthosine + Orthophosphate (R02719, EC 3.1.3.5). Catalysed by 5'-nucleotidase / UDP-sugar diphosphatase: Dpoa569_0002685, Dpoa569_002663.
  Xanthosine <=> Xanthine. Xanthosine + Orthophosphate <=> Xanthine + alpha-D-Ribose 1-phosphate (R02297, EC 2.4.2.1). Catalysed by purine-nucleoside phosphorylase: deoD; purine/pyrimidine-nucleoside phosphorylase: ppnP.
  dGTP <=> dGMP. dGTP + H2O <=> dGMP + Diphosphate (R01855, EC 3.6.1.-). Catalysed by XTP/dITP diphosphohydrolase: rdgB (Dpoa569_0000731), rdgB (Dpoa569_000708).
  dGTP <=> Deoxyguanosine. dGTP + H2O <=> Deoxyguanosine + Triphosphate (R01856, EC 3.1.5.1). Catalysed by dGTPase: Dpoa569_0000875, Dpoa569_000853.
  Deoxyguanosine <=> dGMP. dGMP + H2O <=> Deoxyguanosine + Orthophosphate (R01968, EC 3.1.3.5, 3.1.3.89). Catalysed by 5'-deoxynucleotidase: Dpoa569_0001160, Dpoa569_001138; 5'-nucleotidase / UDP-sugar diphosphatase: Dpoa569_0002685, Dpoa569_002663.
  Deoxyguanosine <=> Guanine. Deoxyguanosine + Orthophosphate <=> Guanine + 2-Deoxy-D-ribose 1-phosphate (R01969, EC 2.4.2.1). Catalysed by purine-nucleoside phosphorylase: deoD.
  GTP <=> dGTP. GTP + Formate <=> dGTP + CO2 + H2O (R11633, EC 1.1.98.6). Catalysed by ribonucleoside-triphosphate reductase (formate): nrdD (Dpoa569_0003610), nrdD (Dpoa569_003588).
  Dihydrofolate <=> Folate. Dihydrofolate + NAD+ <=> Folate + NADH + H+ (R02235, EC 1.5.1.3). Catalysed by dihydrofolate reductase: folA.
  Folate <=> Tetrahydrofolate. Tetrahydrofolate + 2 NAD+ <=> Folate + 2 NADH + 2 H+ (R00937, EC 1.5.1.3). Catalysed by dihydrofolate reductase: folA.
  Tetrahydrofolate <=> 10-Formyltetrahydrofolate. 10-Formyltetrahydrofolate + H2O <=> Formate + Tetrahydrofolate (R00944, EC 3.5.1.10). Catalysed by formyltetrahydrofolate deformylase: purU (Dpoa569_0002014), purU (Dpoa569_001992).
  Folinic acid <=> 5,10-Methenyltetrahydrofolate. ATP + Folinic acid + H+ <=> ADP + Orthophosphate + 5,10-Methenyltetrahydrofolate (R02301, EC 6.3.3.2). Catalysed by 5-formyltetrahydrofolate cyclo-ligase: Dpoa569_003466.
  Tetrahydrofolate <=> 10-Formyltetrahydrofolate. L-Methionyl-tRNA + 10-Formyltetrahydrofolate <=> Tetrahydrofolate + N-Formylmethionyl-tRNA (R03940, EC 2.1.2.9). Catalysed by methionyl-tRNA formyltransferase: Dpoa569_000429.
  Tetrahydrofolate <=> 5,10-Methenyltetrahydrofolate. 5'-Phosphoribosylglycinamide + 5,10-Methenyltetrahydrofolate + H2O <=> 5'-Phosphoribosyl-N-formylglycinamide + Tetrahydrofolate (R04326, EC 2.1.2.2). Catalysed by phosphoribosylglycinamide formyltransferase 1: purN.
  Folate <=> Tetrahydrofolate. Tetrahydrofolate + 2 NADP+ <=> Folate + 2 NADPH + 2 H+ (R00940, EC 1.5.1.3). Catalysed by dihydrofolate reductase: folA.
  Dihydrofolate <=> Folate. Dihydrofolate + NADP+ <=> Folate + NADPH + H+ (R02236, EC 1.5.1.3). Catalysed by dihydrofolate reductase: folA.
  L-Methionine <=> Methanethiol. O-Acetyl-L-homoserine + Methanethiol <=> L-Methionine + Acetate (R00651, EC 2.5.1.49). Catalysed by O-acetylhomoserine (thiol)-lyase: Dpoa569_000869.
  Thiosulfate <=> Sulfite. Thiosulfate + Cyanide ion <=> Sulfite + Thiocyanate (R01931, EC 2.8.1.1). Catalysed by thiosulfate/3-mercaptopyruvate sulfurtransferase: sseA; thiosulfate sulfurtransferase: glpE (Dpoa569_0000344), glpE (Dpoa569_000321).
  P1,P4-Bis(5'-adenosyl)tetraphosphate <=> ADP. P1,P4-Bis(5'-adenosyl)tetraphosphate + H2O <=> 2 ADP (R00125, EC 3.6.1.41). Catalysed by bis(5'-nucleosyl)-tetraphosphatase (symmetrical): apaH (Dpoa569_0000584), apaH (Dpoa569_000561).
  AMP <=> Adenine. AMP + H2O <=> Adenine + D-Ribose 5-phosphate (R00182, EC 3.2.2.4). Catalysed by AMP nucleosidase: Dpoa569_0002474, Dpoa569_002452; pyrimidine/purine-5'-nucleotide nucleosidase: Dpoa569_0002828, Dpoa569_002806.
  Adenosine <=> Adenine. Adenosine + Orthophosphate <=> Adenine + alpha-D-Ribose 1-phosphate (R01561, EC 2.4.2.1). Catalysed by purine-nucleoside phosphorylase: deoD; purine-nucleoside/S-methyl-5'-thioadenosine phosphorylase / adenosine deaminase: pgeF; purine/pyrimidine-nucleoside phosphorylase: ppnP.
  AMP <=> Adenine. AMP + Diphosphate <=> Adenine + 5-Phospho-alpha-D-ribose 1-diphosphate (R00190, EC 2.4.2.7). Catalysed by adenine phosphoribosyltransferase: Dpoa569_0002693, Dpoa569_002671.
  ATP <=> AMP. ATP + H2O <=> AMP + Diphosphate (R00087, EC 3.6.1.9). Catalysed by nucleoside triphosphate diphosphatase: mazG.
  ATP <=> 3',5'-Cyclic AMP. ATP <=> 3',5'-Cyclic AMP + Diphosphate (R00089, EC 4.6.1.1). Catalysed by adenylate cyclase, class 1: Dpoa569_0000306, Dpoa569_000283; adenylate cyclase, class 2: cyaB.
  3',5'-Cyclic AMP <=> AMP. 3',5'-Cyclic AMP + H2O <=> AMP (R00191, EC 3.1.4.53). Catalysed by 3',5'-cyclic-AMP phosphodiesterase: Dpoa569_0003283, cpdA (Dpoa569_0003647), Dpoa569_003261, cpdA (Dpoa569_003625).
  dATP <=> dADP. dATP + Pyruvate <=> dADP + Phosphoenolpyruvate (R01138, EC 2.7.1.40). Catalysed by pyruvate kinase: pykF, pyk.
  dADP <=> dAMP. ATP + dAMP <=> ADP + dADP (R01547, EC 2.7.4.3). Catalysed by adenylate kinase: Dpoa569_0002688, Dpoa569_002666.
  dAMP <=> Deoxyadenosine. dAMP + H2O <=> Deoxyadenosine + Orthophosphate (R02088, EC 3.1.3.5, 3.1.3.89). Catalysed by 5'-deoxynucleotidase: Dpoa569_0001160, Dpoa569_001138; 5'-nucleotidase / UDP-sugar diphosphatase: Dpoa569_0002685, Dpoa569_002663.
  Deoxyadenosine <=> Deoxyinosine. Deoxyadenosine + H2O <=> Deoxyinosine + Ammonia (R02556, EC 3.5.4.4). Catalysed by adenosine deaminase: Dpoa569_0001951, Dpoa569_001929.
  Deoxyadenosine <=> Adenine. Deoxyadenosine + Orthophosphate <=> Adenine + 2-Deoxy-D-ribose 1-phosphate (R02557, EC 2.4.2.1). Catalysed by purine-nucleoside phosphorylase: deoD.
  ATP <=> dATP. ATP + Formate <=> dATP + CO2 + H2O (R11634, EC 1.1.98.6). Catalysed by ribonucleoside-triphosphate reductase (formate): nrdD.
  Methanesulfonic acid <=> Sulfite. Methanesulfonic acid + Reduced FMN + Oxygen <=> FMN + Sulfite + H2O + Formaldehyde (R10206, EC 1.14.14.34, 1.14.14.5). Catalysed by FMN reductase: ssuE (Dpoa569_0001571), ssuE (Dpoa569_001549); alkanesulfonate monooxygenase: ssuD (Dpoa569_0001569), ssuD (Dpoa569_001547).
  L-Methionine <=> L-Methionine S-oxide. L-Methionine + Thioredoxin disulfide + H2O <=> L-Methionine S-oxide + Thioredoxin (R02025, EC 1.8.4.14). Catalysed by L-methionine (R)-S-oxide reductase: Dpoa569_001703.
  Cob(I)yrinate a,c diamide <=> Adenosyl cobyrinate a,c diamide. Cob(I)yrinate a,c diamide + ATP <=> Adenosyl cobyrinate a,c diamide + Triphosphate (R05220, EC 2.5.1.17). Catalysed by cob(I)alamin adenosyltransferase: cobO.
  1-(5'-Phosphoribosyl)-5-amino-4-imidazolecarboxamide <=> 5-Amino-4-imidazolecarboxyamide. 1-(5'-Phosphoribosyl)-5-amino-4-imidazolecarboxamide + Diphosphate <=> 5-Amino-4-imidazolecarboxyamide + 5-Phospho-alpha-D-ribose 1-diphosphate (R04378, EC 2.4.2.7). Catalysed by adenine phosphoribosyltransferase: Dpoa569_0002693, Dpoa569_002671.
  Hypoxanthine <=> Deoxyinosine. Deoxyinosine + Orthophosphate <=> Hypoxanthine + 2-Deoxy-D-ribose 1-phosphate (R02748, EC 2.4.2.1). Catalysed by purine-nucleoside phosphorylase: deoD.
  IMP <=> Hypoxanthine. IMP + Diphosphate <=> Hypoxanthine + 5-Phospho-alpha-D-ribose 1-diphosphate (R01132, EC 2.4.2.8). Catalysed by hypoxanthine phosphoribosyltransferase: Dpoa569_0000855, Dpoa569_000833.
  IMP <=> GMP. IMP + Ammonia + NADP+ <=> GMP + NADPH + H+ (R01134, EC 1.7.1.7). Catalysed by GMP reductase: Dpoa569_0000640, Dpoa569_000617.
  Dimethylallyl diphosphate <=> tRNA containing 6-isopentenyladenosine. Dimethylallyl diphosphate + tRNA adenine <=> Diphosphate + tRNA containing 6-isopentenyladenosine (R01122, EC 2.5.1.75). Catalysed by tRNA dimethylallyltransferase: miaA (Dpoa569_0000512), miaA (Dpoa569_000489).
  3-Methyl-2-oxobutanoic acid <=> L-Valine. L-Valine + Pyruvate <=> 3-Methyl-2-oxobutanoic acid + L-Alanine (R01215, EC 2.6.1.66). Catalysed by valine--pyruvate aminotransferase: Dpoa569_003867; alanine-synthesizing transaminase: Dpoa569_001139.
  2-Oxobutanoate <=> Propanoyl-CoA. 2-Oxobutanoate + CoA <=> Propanoyl-CoA + Formate (R06987, EC 2.3.1.54). Catalysed by formate C-acetyltransferase: pflB.
  alpha-D-Glucose <=> D-Fructose (R00878, EC 5.3.1.5). Catalysed by xylose isomerase: xylA (Dpoa569_0003854), xylA (Dpoa569_003832).
  D-Fructose <=> D-Fructose 6-phosphate. ATP + D-Fructose <=> ADP + D-Fructose 6-phosphate (R00760, EC 2.7.1.4). Catalysed by fructokinase: Dpoa569_002741, Dpoa569_003600.
  D-Fructose 1-phosphate <=> Glycerone phosphate. D-Fructose 1-phosphate <=> Glycerone phosphate + D-Glyceraldehyde (R02568, EC 4.1.2.13). Catalysed by fructose-bisphosphate aldolase, class II: fbaA.
  D-Fructose 1-phosphate <=> D-Fructose 1,6-bisphosphate. ATP + D-Fructose 1-phosphate <=> ADP + D-Fructose 1,6-bisphosphate (R13203, EC 2.7.1.56). Catalysed by 1-phosphofructokinase: fruK (Dpoa569_0002204), fruK (Dpoa569_002182).
  D-Mannose <=> D-Mannose 6-phosphate. Protein N(pi)-phospho-L-histidine + D-Mannose <=> Protein histidine + D-Mannose 6-phosphate (R02630, EC 2.7.1.191). Catalysed by mannose PTS system EIIAB component: manX (Dpoa569_0001854), manX (Dpoa569_001832); mannose PTS system EIIC component: Dpoa569_001831; mannose PTS system EIID component: Dpoa569_001830.
  D-Fructose <=> D-Fructose 1-phosphate. Protein N(pi)-phospho-L-histidine + D-Fructose <=> Protein histidine + D-Fructose 1-phosphate (R03232, EC 2.7.1.202). Catalysed by fructose PTS system EIIBC or EIIC component: fruA (Dpoa569_0002203), fruA (Dpoa569_002181).
  alpha-D-Glucose <=> beta-D-Glucose (R01602, EC 5.1.3.3). Catalysed by aldose 1-epimerase: galM.
  beta-D-Glucose <=> beta-D-Glucose 6-phosphate. ATP + beta-D-Glucose <=> ADP + beta-D-Glucose 6-phosphate (R01600, EC 2.7.1.2). Catalysed by glucokinase: Dpoa569_003857.
  alpha-D-Glucose 6-phosphate <=> alpha-D-Glucose. Protein N(pi)-phospho-L-histidine + D-Glucose <=> Protein histidine + alpha-D-Glucose 6-phosphate (R02738, EC 2.7.1.199). Catalysed by sugar PTS system EIIA component: Dpoa569_003148; glucose PTS system EIICB or EIICBA component: ptsG (Dpoa569_0001527), ptsG (Dpoa569_001505).
  CTP <=> CMP. CTP + H2O <=> CMP + Diphosphate (R00515, EC 3.6.1.9, 3.6.1.-). Catalysed by nucleoside triphosphate diphosphatase: mazG; nucleoside triphosphate pyrophosphatase: Dpoa569_003684.
  CMP <=> Cytosine. CMP + H2O <=> Cytosine + D-Ribose 5-phosphate (R00510, EC 3.2.2.10). Catalysed by pyrimidine/purine-5'-nucleotide nucleosidase: Dpoa569_0002828, Dpoa569_002806.
  CMP <=> Cytidine. CMP + H2O <=> Cytidine + Orthophosphate (R00511, EC 3.1.3.5). Catalysed by 5'-nucleotidase / UDP-sugar diphosphatase: Dpoa569_0002685, Dpoa569_002663.
  Cytidine <=> Uridine. Cytidine + H2O <=> Uridine + Ammonia (R01878, EC 3.5.4.5). Catalysed by cytidine deaminase: cdd (Dpoa569_0002304), cdd (Dpoa569_002282).
  Uridine <=> Uracil. Uridine + H2O <=> Uracil + D-Ribose (R01080, EC 3.2.2.3, 3.2.2.8). Catalysed by non-specific riboncleoside hydrolase: rihC (Dpoa569_0000574), rihC (Dpoa569_000551).
  Uracil <=> Pseudouridine 5'-phosphate. Uracil + D-Ribose 5-phosphate <=> Pseudouridine 5'-phosphate + H2O (R01055, EC 4.2.1.70). Catalysed by pseudouridylate synthase: Dpoa569_003821.
  Cytidine <=> Cytosine. Cytidine + H2O <=> Cytosine + D-Ribose (R02137, EC 3.2.2.8). Catalysed by non-specific riboncleoside hydrolase: rihC.
  Cytidine <=> Cytosine. Cytidine + Orthophosphate <=> Cytosine + alpha-D-Ribose 1-phosphate (R02296, EC 2.4.2.2). Catalysed by purine/pyrimidine-nucleoside phosphorylase: ppnP.
  CMP <=> Cytidine. ATP + Cytidine <=> ADP + CMP (R00513, EC 2.7.1.48). Catalysed by uridine kinase: Dpoa569_002491.
  CMP <=> Cytidine. UTP + Cytidine <=> UDP + CMP (R00516). Catalysed by uridine kinase: Dpoa569_002491.
  CMP <=> Cytidine. GTP + Cytidine <=> GDP + CMP (R00517, EC 2.7.1.48). Catalysed by uridine kinase: Dpoa569_002491.
  CMP <=> Cytidine. dATP + Cytidine <=> dADP + CMP (R01548). Catalysed by uridine kinase: Dpoa569_002491.
  CMP <=> Cytidine. dGTP + Cytidine <=> dGDP + CMP (R02091). Catalysed by uridine kinase: Dpoa569_002491.
  CMP <=> Cytidine. dCTP + Cytidine <=> dCDP + CMP (R02371). Catalysed by uridine kinase: Dpoa569_002491.
  CMP <=> Cytidine. dUTP + Cytidine <=> dUDP + CMP (R02372). Catalysed by uridine kinase: Dpoa569_002491.
  CDP <=> CMP. ATP + CMP <=> ADP + CDP (R00512, EC 2.7.4.25). Catalysed by CMP/dCMP kinase: Dpoa569_002105.
  dCTP <=> dUTP. dCTP + H2O <=> dUTP + Ammonia (R02325, EC 3.5.4.13). Catalysed by dCTP deaminase: Dpoa569_002490.
  dUDP <=> dUMP. ATP + dUMP <=> ADP + dUDP (R02098, EC 2.7.4.9). Catalysed by dTMP kinase: Dpoa569_001502.
  dUTP <=> UTP. UTP + Formate <=> dUTP + CO2 + H2O (R11635, EC 1.1.98.6). Catalysed by ribonucleoside-triphosphate reductase (formate): nrdD.
  CTP <=> dCTP. CTP + Formate <=> dCTP + CO2 + H2O (R11636, EC 1.1.98.6). Catalysed by ribonucleoside-triphosphate reductase (formate): nrdD.
  D-Lysine <=> 6-Amino-2-oxohexanoate. D-Lysine + 2-Oxo acid <=> 6-Amino-2-oxohexanoate + D-Amino acid (R02851, EC 2.6.1.21). Catalysed by D-alanine transaminase: Dpoa569_001043.
  D-Serine <=> Pyruvate. D-Serine <=> Pyruvate + Ammonia (R00221, EC 4.3.1.18). Catalysed by D-serine dehydratase: Dpoa569_000049.
  L-Serine <=> Dehydroalanine. L-Serine <=> Dehydroalanine + H2O (R00590, EC 4.3.1.17). Catalysed by L-serine dehydratase: Dpoa569_000994, Dpoa569_001835.
  L-Serine <=> 5,10-Methylenetetrahydromethanopterin. L-Serine + 5,6,7,8-Tetrahydromethanopterin <=> 5,10-Methylenetetrahydromethanopterin + Glycine + H2O (R09099, EC 2.1.2.1). Catalysed by glycine hydroxymethyltransferase: Dpoa569_000907.
  D-Glycerate <=> 2-Hydroxy-3-oxopropanoate. D-Glycerate + NAD+ <=> 2-Hydroxy-3-oxopropanoate + NADH + H+ (R01745, EC 1.1.1.60). Catalysed by 2-hydroxy-3-oxopropionate reductase: Dpoa569_000781.
  D-Glycerate <=> 2-Hydroxy-3-oxopropanoate. D-Glycerate + NADP+ <=> 2-Hydroxy-3-oxopropanoate + NADPH + H+ (R01747, EC 1.1.1.60). Catalysed by 2-hydroxy-3-oxopropionate reductase: Dpoa569_000781.
  UDP-N-acetyl-alpha-D-glucosamine <=> Chitin. UDP-N-acetyl-alpha-D-glucosamine + Chitin <=> UDP + Chitin (R02335, EC 2.4.1.16). Catalysed by chitin synthase: Dpoa569_003476.
  Chitobiose <=> N-Acetyl-D-glucosamine. Chitobiose + H2O <=> 2 N-Acetyl-D-glucosamine (R00022, EC 3.2.1.52). Catalysed by beta-N-acetylhexosaminidase: nagZ (Dpoa569_0001533), nagZ (Dpoa569_001511).
  Uroporphyrinogen I <=> Coproporphyrinogen I. Uroporphyrinogen I <=> Coproporphyrinogen I + 4 CO2 (R04972, EC 4.1.1.37). Catalysed by uroporphyrinogen decarboxylase: hemE.
  Heme <=> Heme O. Heme + H2O + trans,trans-Farnesyl diphosphate <=> Heme O + Diphosphate (R07411, EC 2.5.1.141). Catalysed by heme o synthase: cyoE (Dpoa569_0002732), cyoE (Dpoa569_002710).
  Hydroxyproline <=> L-1-Pyrroline-3-hydroxy-5-carboxylate. Hydroxyproline + NAD+ <=> L-1-Pyrroline-3-hydroxy-5-carboxylate + NADH + H+ (R03291, EC 1.5.1.2). Catalysed by pyrroline-5-carboxylate reductase: Dpoa569_000711.
  Hydroxyproline <=> L-1-Pyrroline-3-hydroxy-5-carboxylate. Hydroxyproline + NADP+ <=> L-1-Pyrroline-3-hydroxy-5-carboxylate + NADPH + H+ (R03293, EC 1.5.1.2). Catalysed by pyrroline-5-carboxylate reductase: Dpoa569_000711.
  alpha-D-Ribose 1-phosphate <=> D-Ribose 5-phosphate (R01057, EC 5.4.2.2, 5.4.2.7). Catalysed by phosphoglucomutase: Dpoa569_0002579, Dpoa569_002557; phosphopentomutase: deoB (Dpoa569_0003337), deoB (Dpoa569_003315).
  UMP <=> UTP. UTP + H2O <=> UMP + Diphosphate (R00662, EC 3.6.1.9, 3.6.1.-). Catalysed by nucleoside triphosphate diphosphatase: mazG; nucleoside triphosphate pyrophosphatase: Dpoa569_003684.
  UMP <=> Uridine. UMP + H2O <=> Uridine + Orthophosphate (R00963, EC 3.1.3.5). Catalysed by 5'-nucleotidase / UDP-sugar diphosphatase: Dpoa569_0002685, Dpoa569_002663.
  UMP <=> Uracil. UMP + Diphosphate <=> Uracil + 5-Phospho-alpha-D-ribose 1-diphosphate (R00966, EC 2.4.2.9). Catalysed by uracil phosphoribosyltransferase: Dpoa569_002621.
  UMP <=> Uridine. UTP + Uridine <=> UDP + UMP (R00967). Catalysed by uridine kinase: Dpoa569_002491.
  UMP <=> Uridine. GTP + Uridine <=> GDP + UMP (R00968, EC 2.7.1.48). Catalysed by uridine kinase: Dpoa569_002491.
  UMP <=> Uridine. ITP + Uridine <=> IDP + UMP (R00970). Catalysed by uridine kinase: Dpoa569_002491.
  UMP <=> Uridine. dGTP + Uridine <=> dGDP + UMP (R01880). Catalysed by uridine kinase: Dpoa569_002491.
  UMP <=> Uridine. dTTP + Uridine <=> dTDP + UMP (R02097). Catalysed by uridine kinase: Dpoa569_002491.
  UMP <=> Uridine. dCTP + Uridine <=> dCDP + UMP (R02327). Catalysed by uridine kinase: Dpoa569_002491.
  UMP <=> Uridine. dUTP + Uridine <=> dUDP + UMP (R02332). Catalysed by uridine kinase: Dpoa569_002491.
  UMP <=> Uracil. UMP + H2O <=> Uracil + D-Ribose 5-phosphate (R12955, EC 3.2.2.10). Catalysed by pyrimidine/purine-5'-nucleotide nucleosidase: Dpoa569_0002828, Dpoa569_002806.
  Riboflavin <=> FMN. FMN + H2O <=> Riboflavin + Orthophosphate (R00548, EC 3.1.3.102, 3.1.3.2). Catalysed by 4-phytase / acid phosphatase: Dpoa569_000047; FMN hydrolase / 5-amino-6-(5-phospho-D-ribitylamino)uracil phosphatase: yigB.
  Thiamin diphosphate <=> Thiamin monophosphate. Thiamin diphosphate + H2O <=> Thiamin monophosphate + Orthophosphate (R00615, EC 3.6.1.-). Catalysed by ribosome biogenesis GTPase / thiamine phosphate phosphatase: rsgA.
  Thiamin diphosphate <=> Thiamin triphosphate. Thiamin diphosphate + ADP <=> Thiamin triphosphate + AMP (R11319, EC 2.7.4.3). Catalysed by adenylate kinase: Dpoa569_0002688, Dpoa569_002666.
  1-Phosphatidyl-D-myo-inositol <=> Inositol 1-phosphate. 1-Phosphatidyl-D-myo-inositol + H2O <=> Inositol 1-phosphate + 1,2-Diacyl-sn-glycerol (R03332, EC 3.1.4.3). Catalysed by phospholipase C: Dpoa569_003287.
  Inositol 1-phosphate <=> myo-Inositol. Inositol 1-phosphate + H2O <=> myo-Inositol + Orthophosphate (R01185, EC 3.1.3.25). Catalysed by myo-inositol-1(or 4)-monophosphatase: suhB, Dpoa569_001898.
  Menaquinone <=> Menaquinol. Menaquinone + H+ + NADH <=> Menaquinol + NAD+ (R02964, EC 1.6.5.2). Catalysed by NAD(P)H dehydrogenase (quinone): Dpoa569_002287; NAD(P)H dehydrogenase (quinone): Dpoa569_001905.
  2-Polyprenyl-6-methoxyphenol <=> 2-Polyprenyl-6-methoxy-1,4-benzoquinone. 2-Polyprenyl-6-methoxyphenol + Oxygen <=> 2-Polyprenyl-6-methoxy-1,4-benzoquinone + H2O (R08773, EC 1.14.13.-). Catalysed by 2-octaprenyl-6-methoxyphenol hydroxylase: ubiH.
  2-Polyprenyl-6-methoxy-1,4-benzoquinone <=> 2-Polyprenyl-3-methyl-6-methoxy-1,4-benzoquinone. 2-Polyprenyl-6-methoxy-1,4-benzoquinone + S-Adenosyl-L-methionine <=> 2-Polyprenyl-3-methyl-6-methoxy-1,4-benzoquinone + S-Adenosyl-L-homocysteine (R08774). Catalysed by demethylmenaquinone methyltransferase / 2-methoxy-6-polyprenyl-1,4-benzoquinol methylase: ubiE.
  2-Polyprenyl-3-methyl-6-methoxy-1,4-benzoquinone <=> 2-Polyprenyl-3-methyl-5-hydroxy-6-methoxy-1,4-benzoquinone. 2-Polyprenyl-3-methyl-6-methoxy-1,4-benzoquinone + Reduced acceptor + Oxygen <=> 2-Polyprenyl-3-methyl-5-hydroxy-6-methoxy-1,4-benzoquinone + Acceptor + H2O (R08775, EC 1.14.13.-). Catalysed by 3-demethoxyubiquinol 3-hydroxylase: ubiF.
  Links Ubiquinol and Ubiquinone. 2 Ubiquinol + Oxygen + 4 H+ <=> 2 Ubiquinone + 2 H2O + 4 H+ (R11325, EC 7.1.1.7). Catalysed by cytochrome bd ubiquinol oxidase subunit I: Dpoa569_002263, cydA (Dpoa569_002534); cytochrome bd ubiquinol oxidase subunit II: cydB (Dpoa569_002262), Dpoa569_002533.
  Links Ubiquinol and Ubiquinone. 2 Ubiquinol + Oxygen + 8 H+ <=> 2 Ubiquinone + 2 H2O + 8 H+ (R11335, EC 7.1.1.3). Catalysed by cytochrome o ubiquinol oxidase subunit II: Dpoa569_002706; cytochrome o ubiquinol oxidase subunit I: Dpoa569_002707.
  meso-2,6-Diaminoheptanedioate <=> UDP-N-acetylmuramoyl-L-alanyl-gamma-D-glutamyl-meso-2,6-diaminopimelate. ATP + UDP-N-acetylmuramoyl-L-alanyl-D-glutamate + meso-2,6-Diaminoheptanedioate <=> ADP + Orthophosphate + UDP-N-acetylmuramoyl-L-alanyl-gamma-D-glutamyl-meso-2,6-diaminopimelate (R02788, EC 6.3.2.13). Catalysed by UDP-N-acetylmuramoyl-L-alanyl-D-glutamate--2,6-diaminopimelate ligase: murE (Dpoa569_0000622), murE (Dpoa569_000599).
  UDP-N-acetylmuramoyl-L-alanyl-gamma-D-glutamyl-meso-2,6-diaminopimelate <=> UDP-N-acetylmuramoyl-L-alanyl-D-glutamyl-6-carboxy-L-lysyl-D-alanyl-D-alanine. ATP + UDP-N-acetylmuramoyl-L-alanyl-gamma-D-glutamyl-meso-2,6-diaminopimelate + D-Alanyl-D-alanine <=> ADP + Orthophosphate + UDP-N-acetylmuramoyl-L-alanyl-D-glutamyl-6-carboxy-L-lysyl-D-alanyl-D-alanine (R04617, EC 6.3.2.10). Catalysed by UDP-N-acetylmuramoyl-tripeptide--D-alanyl-D-alanine ligase: murF (Dpoa569_0000623), murF (Dpoa569_000600).
  UDP-N-acetylmuramoyl-L-alanyl-D-glutamyl-6-carboxy-L-lysyl-D-alanyl-D-alanine <=> Undecaprenyl-diphospho-N-acetylmuramoyl-L-alanyl-D-glutamyl-meso-2,6-diaminopimeloyl-D-alanyl-D-alanine. UDP-N-acetylmuramoyl-L-alanyl-D-glutamyl-6-carboxy-L-lysyl-D-alanyl-D-alanine + di-trans,poly-cis-Undecaprenyl phosphate <=> UMP + Undecaprenyl-diphospho-N-acetylmuramoyl-L-alanyl-D-glutamyl-meso-2,6-diaminopimeloyl-D-alanyl-D-alanine (R05630, EC 2.7.8.13). Catalysed by phospho-N-acetylmuramoyl-pentapeptide-transferase: mraY (Dpoa569_0000624), mraY (Dpoa569_000601).
  Undecaprenyl-diphospho-N-acetylmuramoyl-L-alanyl-D-glutamyl-meso-2,6-diaminopimeloyl-D-alanyl-D-alanine <=> Undecaprenyl-diphospho-N-acetylmuramoyl-(N-acetylglucosamine)-L-alanyl-D-glutamyl-meso-2,6-diaminopimeloyl-D-alanyl-D-alanine. Undecaprenyl-diphospho-N-acetylmuramoyl-L-alanyl-D-glutamyl-meso-2,6-diaminopimeloyl-D-alanyl-D-alanine + UDP-N-acetyl-alpha-D-glucosamine <=> Undecaprenyl-diphospho-N-acetylmuramoyl-(N-acetylglucosamine)-L-alanyl-D-glutamyl-meso-2,6-diaminopimeloyl-D-alanyl-D-alanine + UDP (R05032, EC 2.4.1.227). Catalysed by UDP-N-acetylglucosamine--N-acetylmuramyl-(pentapeptide) pyrophosphoryl-undecaprenol N-acetylglucosamine transferase: murG (Dpoa569_0000627), murG (Dpoa569_000604).
  UDP-glucose <=> D-Glucose 1-phosphate. UDP-glucose + H2O <=> UMP + D-Glucose 1-phosphate (R00287, EC 3.6.1.9). Catalysed by nucleoside triphosphate diphosphatase: mazG.
  Sucrose <=> D-Glucose + D-Fructose. Sucrose + H2O <=> D-Fructose + D-Glucose (R00801, EC 3.2.1.20, 3.2.1.26). Catalysed by alpha-glucosidase: Dpoa569_001517; beta-fructofuranosidase: Dpoa569_003603.
  UDP-glucose <=> Cellulose. UDP-glucose + Cellulose <=> UDP + Cellulose (R02889, EC 2.4.1.12). Catalysed by cellulose synthase (UDP-forming): bcsA (Dpoa569_0000114), bcsA (Dpoa569_000091).
  Cellobiose <=> D-Glucose. Cellobiose + H2O <=> 2 D-Glucose (R00306, EC 3.2.1.21). Catalysed by beta-glucosidase: bglX, Dpoa569_002278.
  Cellodextrin <=> Cellobiose. Cellodextrin + (n-2) H2O <=> (n-2) D-Glucose + Cellobiose (R02887, EC 3.2.1.21). Catalysed by beta-glucosidase: bglX, Dpoa569_002278.
  beta-D-Glucoside <=> D-Glucose. beta-D-Glucoside + H2O <=> D-Glucose + ROH (R03527, EC 3.2.1.21). Catalysed by beta-glucosidase: bglX, Dpoa569_002278.
  D-Glucarate <=> 5-Dehydro-4-deoxy-D-glucarate. D-Glucarate <=> 5-Dehydro-4-deoxy-D-glucarate + H2O (R02752, EC 4.2.1.40). Catalysed by glucarate dehydratase: gudD (Dpoa569_0000801), gudD (Dpoa569_000779).
  5-Dehydro-4-deoxy-D-glucarate <=> 2-Hydroxy-3-oxopropanoate. 5-Dehydro-4-deoxy-D-glucarate <=> Pyruvate + 2-Hydroxy-3-oxopropanoate (R02754, EC 4.1.2.20). Catalysed by 2-dehydro-3-deoxyglucarate aldolase: garL.
  D-Glucarate <=> 2-Dehydro-3-deoxy-D-glucarate. D-Glucarate <=> 2-Dehydro-3-deoxy-D-glucarate + H2O (R08056, EC 4.2.1.40). Catalysed by glucarate dehydratase: gudD.
